3-methylbutanol biosynthesis (engineered) in an organism or community that the file does not name
Subsystem of CH (cumbof/muODE), a genome-scale metabolic model of an organism or community that the file does not name. It holds 23 reactions and 4 genes.

reaction | equation | compartment | EC | gene rule | PMID
Ethanol:NAD+ oxidoreductase | NAD + Ethanol ⇌ H+ + NADH + Acetaldehyde | cytosol | 1.1.1.1 | CP036523_1_2134 or CP036523_1_370 | -
(2R,3S)-3-methylmalate:NAD+ oxidoreductase | NAD + D-erythro-3-Methylmalate → CO2 + NADH + 2-Oxobutyrate | cytosol | 1.1.1.85 | CP036523_1_1920 | -
Glycerol:NAD+ oxidoreductase | NAD + Glycerol ⇌ H+ + NADH + D-Glyceraldehyde | cytosol | 1.1.1.1 | CP036523_1_2134 or CP036523_1_370 | -
acetyl-CoA:3-methyl-2-oxobutanoate C-acetyltransferase (thioester-hydrolysing, carboxymethyl-forming) | H2O + Acetyl-CoA + 3-Methyl-2-oxobutanoate → H+ + CoA + 2-Isopropylmalate | cytosol | 2.3.3.13 | CP036523_1_1922 | -
Retinol:NAD+ oxidoreductase | NAD + Retinol ⇌ H+ + NADH + Retinal | cytosol | 1.1.1.1 | CP036523_1_2134 or CP036523_1_370 | -
(R)-Mevalonate:NAD+ oxidoreductase | NADH + Mevaldate → NAD + Mevalonic acid | cytosol | 1.1.1.1 | CP036523_1_2134 or CP036523_1_370 | -
Propane-1,3-diol:NAD+ 1-oxidoreductase | H+ + NADH + Propanal ⇌ NAD + Optal | cytosol | 1.1.1.1 | CP036523_1_2134 or CP036523_1_370 | -
Phenylethylalcohol:NAD+ oxidoreductase | NAD + 2-phenylethanol ⇌ H+ + NADH + alpha-Tolualdehyde | cytosol | 1.1.1.1 | CP036523_1_2134 or CP036523_1_370 | -
(3S)-3-Methyl-2-oxopentanoate carboxy-lyase | H+ + 3MOP → CO2 + 2-Methylbutanal | cytosol | 4.1.1.72 | - | -
4-Hydroxyphenylethanol:NAD+ oxidoreductase | NAD + Tyrosol ⇌ H+ + NADH + 4-Hydroxyphenylacetaldehyde | cytosol | 1.1.1.1 | CP036523_1_2134 or CP036523_1_370 | -
3-Isopropylmalate:NAD+ oxidoreductase | NAD + 3-Isopropylmalate ⇌ H+ + NADH + 2-isopropyl-3-oxosuccinate | cytosol | 1.1.1.85 | CP036523_1_1920 | -
rxn03282 | NAD + 5beta-Cholestane-3alpha,7alpha,26-triol ⇌ H+ + NADH + 3alpha,7alpha-Dihydroxy-5beta-cholestan-26-al | cytosol | 1.1.1.1 | CP036523_1_2134 or CP036523_1_370 | -
3,4-Dihydroxyphenylethyleneglycol:NAD+ oxidoreductase | NAD + 3,4-Dihydroxyphenylethyleneglycol ⇌ H+ + NADH + 3,4-Dihydroxymandelaldehyde | cytosol | 1.1.1.1 | CP036523_1_2134 or CP036523_1_370 | -
3-Methylbutanol:NAD(P) oxidoreductase | NAD + Isoamyl alcohol ⇌ H+ + NADH + 3-Methylbutanal | cytosol | 1.1.1.1 | CP036523_1_2134 or CP036523_1_370 | -
1-hydroxymethylnaphthalene:NAD+ oxidoreductase | NAD + 1-Naphthalenemethanol ⇌ H+ + NADH + 1-Naphthaldehyde | cytosol | 1.1.1.1 | CP036523_1_2134 or CP036523_1_370 | -
(2-naphthyl)methanol:NAD+ oxidoreductase | NAD + (2-Naphthyl)methanol ⇌ H+ + NADH + 2-Naphthaldehyde | cytosol | 1.1.1.1 | CP036523_1_2134 or CP036523_1_370 | -
Trichloroethanol:NAD+ oxidoreductase | H+ + NADH + Chloral hydrate → H2O + NAD + Trichloroethanol | cytosol | 1.1.1.1 | CP036523_1_2134 or CP036523_1_370 | -
3-isopropylmalate dehydrogenase | NAD + 3-Isopropylmalate → CO2 + NADH + 4MOP | cytosol | 1.1.1.85 | CP036523_1_1920 | -
alcophosphamide:NAD+ oxidoreductase | H+ + NADH + Aldophosphamide ⇌ NAD + Alcophosphamide | cytosol | 1.1.1.1 | CP036523_1_2134 or CP036523_1_370 | -
2-phenyl-1,3-propanediol monocarbamate:NAD+ oxidoreductase | NAD + 2-Phenyl-1,3-propanediol monocarbamate ⇌ H+ + NADH + 3-Carbamoyl-2-phenylpropionaldehyde | cytosol | 1.1.1.1 | CP036523_1_2134 or CP036523_1_370 | -
4-hydroxy-5-phenyltetrahydro-1,3-oxazin-2-one:NAD+ oxidoreductase | NAD + 4-Hydroxy-5-phenyltetrahydro-1,3-oxazin-2-one ⇌ H+ + NADH + 5-Phenyl-1,3-oxazinane-2,4-dione | cytosol | 1.1.1.1 | CP036523_1_2134 or CP036523_1_370 | -
trans-3-Chloro-2-propene-1-ol:NAD+ oxidoreductase | NAD + trans-3-Chloro-2-propene-1-ol ⇌ H+ + NADH + 3-Chloroallyl aldehyde | cytosol | 1.1.1.1 | CP036523_1_2134 or CP036523_1_370 | -
cis-3-Chloro-2-propene-1-ol:NAD+ oxidoreductase | NAD + cis-3-Chloro-2-propene-1-ol ⇌ H+ + NADH + cis-3-Chloroallyl aldehyde | cytosol | 1.1.1.1 | CP036523_1_2134 or CP036523_1_370 | -